D-Glutamine and D-glutamate metabolism in Nitrosomonas europaea ATCC 19718
Subsystem of Nitrosomonas europaea ATCC 19718 (ModelSEED/ProjectNotebooks), a genome-scale metabolic model of Nitrosomonas europaea ATCC 19718. It holds 3 reactions and 3 genes.
The model file names no subsystems; reactions are grouped by the subsystem or pathway that their identifiers have in BiGG, VMH, KEGG or MetaCyc, so a group may be only a fragment of its pathway.

reaction | equation | compartment | EC | gene rule | PMID
rxn00193: L-Glutamate racemase | L-Glutamate ⇌ D-Glutamate | cytosol | 5.1.1.3 | peg_435 | -
rxn02008: UDP-N-acetylmuramoyl-L-alanine:D-glutamate ligase(ADP-forming) | UDP-N-acetylmuramoyl-L-alanine + D-Glutamate + ATP → UDP-N-acetylmuramoyl-L-alanyl-D-glutamate + ADP + Phosphate + H+ | cytosol | 6.3.2.9 | peg_961 | -
rxn02286: UDP-N-acetylmuramate:L-alanine ligase (ADP-forming) | L-Alanine + ATP + UDP-MurNAc → UDP-N-acetylmuramoyl-L-alanine + ADP + Phosphate + H+ | cytosol | 6.3.2.8 | peg_964 | -

Genes: peg_435, peg_964, peg_961